modelPP_Hemoglobin (edkerk/pcSecYeastSpecies): Reactions with no subsystem (part 54 of 115)
Organism: Komagataella phaffii GS115
18080 reactions and 849 genes.

10904. PAS_chr1-1_0393_Post_translation_PSTA_sec_SEC61SEC63C_complex
   PAS_chr1-1_0393_translocate_2 => PAS_chr1-1_0393_translocate_3  (cytoplasm)

10905. PAS_chr1-1_0394 folding into c
   PAS_chr1-1_0394_peptide => PAS_chr1-1_0394_folding  (cytoplasm)

10906. PAS_chr1-1_0394 Misfolding
   PAS_chr1-1_0394_folding => PAS_chr1-1_0394_misfolding  (cytoplasm)

10907. PAS_chr1-1_0394 Misfolding
   PAS_chr1-1_0394_misfolding => PAS_chr1-1_0394_subunit  (cytoplasm)

10908. r_PAS_chr1-1_0394_subunit_degradation
   696 H2O + 696 ATP + PAS_chr1-1_0394_subunit => 696 H+ + 696 Phosphate + 22 L-Glutamine + 26 L-Glutamate + 696 ADP + 7 L-Methionine + 54 L-Serine + 31 L-Alanine + 34 L-Aspartate + 18 Glycine + 28 L-Asparagine + 20 L-Arginine + 2 L-Tryptophan + 33 L-Phenylalanine + 30 L-Lysine + 18 L-Tyrosine + 38 L-Threonine + 5 L-Cysteine + 63 L-Leucine + 7 L-Histidine + 36 L-Valine + 25 L-Proline + 40 L-Isoleucine  (cytoplasm)

10909. PAS_chr1-1_0395_Post_translation_PSTA_sec_RAC_complex
   PAS_chr1-1_0395_peptide => PAS_chr1-1_0395_translocate_1  (cytoplasm)

10910. PAS_chr1-1_0395_Post_translation_PSTA_sec_Ssa1_Ydj1_Snl1_complex
   H2O + ATP + PAS_chr1-1_0395_translocate_1 => H+ + Phosphate + ADP + PAS_chr1-1_0395_translocate_2  (cytoplasm)

10911. PAS_chr1-1_0395_Post_translation_PSTA_sec_SEC61SEC63C_complex
   PAS_chr1-1_0395_translocate_2 => PAS_chr1-1_0395_translocate_3  (cytoplasm)

10912. PAS_chr1-1_0397 folding into c
   PAS_chr1-1_0397_peptide => PAS_chr1-1_0397_folding  (cytoplasm)

10913. PAS_chr1-1_0397 Misfolding
   PAS_chr1-1_0397_folding => PAS_chr1-1_0397_misfolding  (cytoplasm)

10914. PAS_chr1-1_0397 Misfolding
   PAS_chr1-1_0397_misfolding => PAS_chr1-1_0397_subunit  (cytoplasm)

10915. r_PAS_chr1-1_0397_subunit_degradation
   400 H2O + 400 ATP + PAS_chr1-1_0397_subunit => 400 H+ + 400 Phosphate + 14 L-Glutamine + 20 L-Glutamate + 400 ADP + 6 L-Methionine + 21 L-Serine + 10 L-Alanine + 28 L-Aspartate + 16 Glycine + 11 L-Asparagine + 13 L-Arginine + 5 L-Tryptophan + 18 L-Phenylalanine + 19 L-Lysine + 16 L-Tyrosine + 14 L-Threonine + 5 L-Cysteine + 28 L-Leucine + 13 L-Histidine + 15 L-Valine + 11 L-Proline + 26 L-Isoleucine  (cytoplasm)

10916. PAS_chr1-1_0401_Post_translation_PSTA_sec_RAC_complex
   PAS_chr1-1_0401_peptide => PAS_chr1-1_0401_translocate_1  (cytoplasm)

10917. PAS_chr1-1_0401_Post_translation_PSTA_sec_Ssa1_Ydj1_Snl1_complex
   H2O + ATP + PAS_chr1-1_0401_translocate_1 => H+ + Phosphate + ADP + PAS_chr1-1_0401_translocate_2  (cytoplasm)

10918. PAS_chr1-1_0401_Post_translation_PSTA_sec_SEC61SEC63C_complex
   PAS_chr1-1_0401_translocate_2 => PAS_chr1-1_0401_translocate_3  (cytoplasm)

10919. PAS_chr1-1_0402 folding into c
   PAS_chr1-1_0402_peptide => PAS_chr1-1_0402_folding  (cytoplasm)

10920. PAS_chr1-1_0402 Misfolding
   PAS_chr1-1_0402_folding => PAS_chr1-1_0402_misfolding  (cytoplasm)

10921. PAS_chr1-1_0402 Misfolding
   PAS_chr1-1_0402_misfolding => PAS_chr1-1_0402_subunit  (cytoplasm)

10922. r_PAS_chr1-1_0402_subunit_degradation
   973 H2O + 973 ATP + PAS_chr1-1_0402_subunit => 973 H+ + 973 Phosphate + 39 L-Glutamine + 80 L-Glutamate + 973 ADP + 8 L-Methionine + 88 L-Serine + 26 L-Alanine + 73 L-Aspartate + 35 Glycine + 56 L-Asparagine + 36 L-Arginine + 10 L-Tryptophan + 17 L-Phenylalanine + 48 L-Lysine + 17 L-Tyrosine + 34 L-Threonine + 2 L-Cysteine + 52 L-Leucine + 25 L-Histidine + 26 L-Valine + 37 L-Proline + 41 L-Isoleucine  (cytoplasm)

10923. PAS_chr1-1_0411_Post_translation_PSTA_sec_RAC_complex
   PAS_chr1-1_0411_peptide => PAS_chr1-1_0411_translocate_1  (cytoplasm)

10924. PAS_chr1-1_0411_Post_translation_PSTA_sec_Ssa1_Ydj1_Snl1_complex
   H2O + ATP + PAS_chr1-1_0411_translocate_1 => H+ + Phosphate + ADP + PAS_chr1-1_0411_translocate_2  (cytoplasm)

10925. PAS_chr1-1_0411_Post_translation_PSTA_sec_SEC61SEC63C_complex
   PAS_chr1-1_0411_translocate_2 => PAS_chr1-1_0411_translocate_3  (cytoplasm)

10926. PAS_chr1-1_0418_Post_translation_PSTA_sec_RAC_complex
   PAS_chr1-1_0418_peptide => PAS_chr1-1_0418_translocate_1  (cytoplasm)

10927. PAS_chr1-1_0418_Post_translation_PSTA_sec_Ssa1_Ydj1_Snl1_complex
   H2O + ATP + PAS_chr1-1_0418_translocate_1 => H+ + Phosphate + ADP + PAS_chr1-1_0418_translocate_2  (cytoplasm)

10928. PAS_chr1-1_0418_Post_translation_PSTA_sec_SEC61SEC63C_complex
   PAS_chr1-1_0418_translocate_2 => PAS_chr1-1_0418_translocate_3  (cytoplasm)

10929. PAS_chr1-1_0420_Post_translation_PSTA_sec_RAC_complex
   PAS_chr1-1_0420_peptide => PAS_chr1-1_0420_translocate_1  (cytoplasm)

10930. PAS_chr1-1_0420_Post_translation_PSTA_sec_Ssa1_Ydj1_Snl1_complex
   H2O + ATP + PAS_chr1-1_0420_translocate_1 => H+ + Phosphate + ADP + PAS_chr1-1_0420_translocate_2  (cytoplasm)

10931. PAS_chr1-1_0420_Post_translation_PSTA_sec_SEC61SEC63C_complex
   PAS_chr1-1_0420_translocate_2 => PAS_chr1-1_0420_translocate_3  (cytoplasm)

10932. PAS_chr1-1_0424 folding into c
   PAS_chr1-1_0424_peptide => PAS_chr1-1_0424_folding  (cytoplasm)

10933. PAS_chr1-1_0424 Misfolding
   PAS_chr1-1_0424_folding => PAS_chr1-1_0424_misfolding  (cytoplasm)

10934. PAS_chr1-1_0424 Misfolding
   PAS_chr1-1_0424_misfolding => PAS_chr1-1_0424_subunit  (cytoplasm)

10935. r_PAS_chr1-1_0424_subunit_degradation
   362 H2O + 362 ATP + PAS_chr1-1_0424_subunit => 362 H+ + 362 Phosphate + 11 L-Glutamine + 11 L-Glutamate + 362 ADP + 8 L-Methionine + 19 L-Serine + 15 L-Alanine + 17 L-Aspartate + 11 Glycine + 21 L-Asparagine + 15 L-Arginine + 5 L-Tryptophan + 14 L-Phenylalanine + 11 L-Lysine + 10 L-Tyrosine + 22 L-Threonine + 4 L-Cysteine + 27 L-Leucine + 5 L-Histidine + 22 L-Valine + 10 L-Proline + 22 L-Isoleucine  (cytoplasm)

10936. PAS_chr1-1_0427 folding into c
   PAS_chr1-1_0427_peptide => PAS_chr1-1_0427_folding  (cytoplasm)

10937. PAS_chr1-1_0427 Misfolding
   PAS_chr1-1_0427_folding => PAS_chr1-1_0427_misfolding  (cytoplasm)

10938. PAS_chr1-1_0427 Misfolding
   PAS_chr1-1_0427_misfolding => PAS_chr1-1_0427_subunit  (cytoplasm)

10939. r_PAS_chr1-1_0427_subunit_degradation
   297 H2O + 297 ATP + PAS_chr1-1_0427_subunit => 297 H+ + 297 Phosphate + 15 L-Glutamine + 14 L-Glutamate + 297 ADP + 4 L-Methionine + 14 L-Serine + 6 L-Alanine + 12 L-Aspartate + 17 Glycine + 13 L-Asparagine + 17 L-Arginine + 2 L-Tryptophan + 6 L-Phenylalanine + 13 L-Lysine + 5 L-Tyrosine + 17 L-Threonine + 3 L-Cysteine + 32 L-Leucine + 6 L-Histidine + 8 L-Valine + 6 L-Proline + 20 L-Isoleucine  (cytoplasm)

10940. PAS_chr1-1_0428_Post_translation_PSTA_sec_RAC_complex
   PAS_chr1-1_0428_peptide => PAS_chr1-1_0428_translocate_1  (cytoplasm)

10941. PAS_chr1-1_0428_Post_translation_PSTA_sec_Ssa1_Ydj1_Snl1_complex
   H2O + ATP + PAS_chr1-1_0428_translocate_1 => H+ + Phosphate + ADP + PAS_chr1-1_0428_translocate_2  (cytoplasm)

10942. PAS_chr1-1_0428_Post_translation_PSTA_sec_SEC61SEC63C_complex
   PAS_chr1-1_0428_translocate_2 => PAS_chr1-1_0428_translocate_3  (cytoplasm)

10943. PAS_chr1-1_0430 folding into c
   PAS_chr1-1_0430_peptide => PAS_chr1-1_0430_folding  (cytoplasm)

10944. PAS_chr1-1_0430 Misfolding
   PAS_chr1-1_0430_folding => PAS_chr1-1_0430_misfolding  (cytoplasm)

10945. PAS_chr1-1_0430 Misfolding
   PAS_chr1-1_0430_misfolding => PAS_chr1-1_0430_subunit  (cytoplasm)

10946. r_PAS_chr1-1_0430_subunit_degradation
   705 H2O + 705 ATP + PAS_chr1-1_0430_subunit => 705 H+ + 705 Phosphate + 19 L-Glutamine + 33 L-Glutamate + 705 ADP + 14 L-Methionine + 39 L-Serine + 42 L-Alanine + 32 L-Aspartate + 46 Glycine + 23 L-Asparagine + 41 L-Arginine + 22 L-Phenylalanine + 22 L-Lysine + 20 L-Tyrosine + 21 L-Threonine + 12 L-Cysteine + 42 L-Leucine + 10 L-Histidine + 46 L-Valine + 24 L-Proline + 36 L-Isoleucine  (cytoplasm)

10947. PAS_chr1-1_0436 folding into c
   PAS_chr1-1_0436_peptide => PAS_chr1-1_0436_folding  (cytoplasm)

10948. PAS_chr1-1_0436 Misfolding
   PAS_chr1-1_0436_folding => PAS_chr1-1_0436_misfolding  (cytoplasm)

10949. PAS_chr1-1_0436 Misfolding
   PAS_chr1-1_0436_misfolding => PAS_chr1-1_0436_subunit  (cytoplasm)

10950. r_PAS_chr1-1_0436_subunit_degradation
   425 H2O + 425 ATP + PAS_chr1-1_0436_subunit => 425 H+ + 425 Phosphate + 8 L-Glutamine + 16 L-Glutamate + 425 ADP + 8 L-Methionine + 30 L-Serine + 34 L-Alanine + 22 L-Aspartate + 16 Glycine + 17 L-Asparagine + 22 L-Arginine + L-Tryptophan + 6 L-Phenylalanine + 16 L-Lysine + 7 L-Tyrosine + 16 L-Threonine + 7 L-Cysteine + 31 L-Leucine + 7 L-Histidine + 23 L-Valine + 9 L-Proline + 32 L-Isoleucine  (cytoplasm)

10951. PAS_chr1-1_0447_Post_translation_PSTA_sec_RAC_complex
   PAS_chr1-1_0447_peptide => PAS_chr1-1_0447_translocate_1  (cytoplasm)

10952. PAS_chr1-1_0447_Post_translation_PSTA_sec_Ssa1_Ydj1_Snl1_complex
   H2O + ATP + PAS_chr1-1_0447_translocate_1 => H+ + Phosphate + ADP + PAS_chr1-1_0447_translocate_2  (cytoplasm)

10953. PAS_chr1-1_0447_Post_translation_PSTA_sec_SEC61SEC63C_complex
   PAS_chr1-1_0447_translocate_2 => PAS_chr1-1_0447_translocate_3  (cytoplasm)

10954. PAS_chr1-1_0448 folding into c
   PAS_chr1-1_0448_peptide => PAS_chr1-1_0448_folding  (cytoplasm)

10955. PAS_chr1-1_0448 Misfolding
   PAS_chr1-1_0448_folding => PAS_chr1-1_0448_misfolding  (cytoplasm)

10956. PAS_chr1-1_0448 Misfolding
   PAS_chr1-1_0448_misfolding => PAS_chr1-1_0448_subunit  (cytoplasm)

10957. r_PAS_chr1-1_0448_subunit_degradation
   292 H2O + 292 ATP + PAS_chr1-1_0448_subunit => 292 H+ + 292 Phosphate + 14 L-Glutamine + 20 L-Glutamate + 292 ADP + 3 L-Methionine + 18 L-Serine + 16 L-Alanine + 13 L-Aspartate + 11 Glycine + 7 L-Asparagine + 21 L-Arginine + 7 L-Tryptophan + 12 L-Phenylalanine + 11 L-Lysine + 6 L-Tyrosine + 7 L-Threonine + 16 L-Leucine + 2 L-Histidine + 18 L-Valine + 14 L-Proline + 10 L-Isoleucine  (cytoplasm)

10958. PAS_chr1-1_0457 folding into c
   PAS_chr1-1_0457_peptide => PAS_chr1-1_0457_folding  (cytoplasm)

10959. PAS_chr1-1_0457 Misfolding
   PAS_chr1-1_0457_folding => PAS_chr1-1_0457_misfolding  (cytoplasm)

10960. PAS_chr1-1_0457 Misfolding
   PAS_chr1-1_0457_misfolding => PAS_chr1-1_0457_subunit  (cytoplasm)

10961. r_PAS_chr1-1_0457_subunit_degradation
   711 H2O + 711 ATP + PAS_chr1-1_0457_subunit => 711 H+ + 711 Phosphate + 15 L-Glutamine + 35 L-Glutamate + 711 ADP + 13 L-Methionine + 64 L-Serine + 22 L-Alanine + 25 L-Aspartate + 21 Glycine + 38 L-Asparagine + 39 L-Arginine + 4 L-Tryptophan + 20 L-Phenylalanine + 37 L-Lysine + 21 L-Tyrosine + 32 L-Threonine + 4 L-Cysteine + 56 L-Leucine + 12 L-Histidine + 32 L-Valine + 23 L-Proline + 35 L-Isoleucine  (cytoplasm)

10962. PAS_chr1-1_0459_Post_translation_PSTA_sec_RAC_complex
   PAS_chr1-1_0459_peptide => PAS_chr1-1_0459_translocate_1  (cytoplasm)

10963. PAS_chr1-1_0459_Post_translation_PSTA_sec_Ssa1_Ydj1_Snl1_complex
   H2O + ATP + PAS_chr1-1_0459_translocate_1 => H+ + Phosphate + ADP + PAS_chr1-1_0459_translocate_2  (cytoplasm)

10964. PAS_chr1-1_0459_Post_translation_PSTA_sec_SEC61SEC63C_complex
   PAS_chr1-1_0459_translocate_2 => PAS_chr1-1_0459_translocate_3  (cytoplasm)

10965. PAS_chr1-1_0490 folding into c
   PAS_chr1-1_0490_peptide => PAS_chr1-1_0490_folding  (cytoplasm)

10966. PAS_chr1-1_0490 Misfolding
   PAS_chr1-1_0490_folding => PAS_chr1-1_0490_misfolding  (cytoplasm)

10967. PAS_chr1-1_0490 Misfolding
   PAS_chr1-1_0490_misfolding => PAS_chr1-1_0490_subunit  (cytoplasm)

10968. r_PAS_chr1-1_0490_subunit_degradation
   452 H2O + 452 ATP + PAS_chr1-1_0490_subunit => 452 H+ + 452 Phosphate + 3 L-Glutamine + 24 L-Glutamate + 452 ADP + 6 L-Methionine + 21 L-Serine + 31 L-Alanine + 19 L-Aspartate + 30 Glycine + 14 L-Asparagine + 11 L-Arginine + 14 L-Phenylalanine + 22 L-Lysine + 12 L-Tyrosine + 14 L-Threonine + 12 L-Cysteine + 27 L-Leucine + 10 L-Histidine + 37 L-Valine + 18 L-Proline + 24 L-Isoleucine  (cytoplasm)

10969. PAS_chr1-1_0498_Post_translation_PSTA_sec_RAC_complex
   PAS_chr1-1_0498_peptide => PAS_chr1-1_0498_translocate_1  (cytoplasm)

10970. PAS_chr1-1_0498_Post_translation_PSTA_sec_Ssa1_Ydj1_Snl1_complex
   H2O + ATP + PAS_chr1-1_0498_translocate_1 => H+ + Phosphate + ADP + PAS_chr1-1_0498_translocate_2  (cytoplasm)

10971. PAS_chr1-1_0498_Post_translation_PSTA_sec_SEC61SEC63C_complex
   PAS_chr1-1_0498_translocate_2 => PAS_chr1-1_0498_translocate_3  (cytoplasm)

10972. PAS_chr1-1_0498_OG_EROG_Pmt2p_Pmt5p_Pmt1p_Pmt6p_Pmt4p_complex ER O-glycosylation
   Dolichyl phosphate D-mannose + PAS_chr1-1_0498 => Dolichyl phosphate + PAS_chr1-1_0498_OG_M1  (endoplasmic reticulum)

10973. PAS chr1-1 0498 OG M1 ERAD misfold sec Kar2p complex
   7 ATP + 7 H2O + PAS_chr1-1_0498_OG_M1 => 7 ADP + 7 Phosphate + 7 H+ + PAS_chr1-1_0498_OG_M1_misf  (endoplasmic reticulum)

10974. PAS chr1-1 0498 OG M1 ERAD2B
   PAS_chr1-1_0498_OG_M1_misf => PAS_chr1-1_0498_OG_M1_misf_G1  (endoplasmic reticulum)

10975. PAS_chr1-1_0498_OG_M1_ER no real function3
   PAS_chr1-1_0498_OG_M1_misf_G1 => PAS_chr1-1_0498_OG_M1_misf_G2  (endoplasmic reticulum)

10976. PAS_chr1-1_0498_OG_M1_ER no real function4
   PAS_chr1-1_0498_OG_M1_misf_G2 => PAS_chr1-1_0498_OG_M1_misf_G3  (endoplasmic reticulum)

10977. PAS chr1-1 0498 OG M1 GPImisfoldII
   PAS_chr1-1_0498_OG_M1_misf_G3 => PAS_chr1-1_0498_OG_M1_misf_G4  (endoplasmic reticulum)

10978. PAS chr1-1 0498 OG M1 sec Ubc6p Ubc7p Hrd1p Hrd3p Der1p complex
   PAS_chr1-1_0498_OG_M1_misf_G4 => PAS_chr1-1_0498_OG_M1_misf_G5  (endoplasmic reticulum)

10979. PAS chr1-1 0498 OG M1 ERADM2 sec Ubc6p Ubc7p Doa10p complex
   PAS_chr1-1_0498_OG_M1_misf_G4 => PAS_chr1-1_0498_OG_M1_misf_G5  (endoplasmic reticulum)

10980. PAS chr1-1 0498 OG M1 cycle accumulation
   PAS_chr1-1_0498_OG_M1_misf => PAS_chr1-1_0498_OG_M1_misf2  (endoplasmic reticulum)

10981. PAS chr1-1 0498 OG M1 cycle accumulation sec acc kar2p complex
   70 ATP + 70 H2O + PAS_chr1-1_0498_OG_M1_misf2 => 70 ADP + 70 Phosphate + 70 H+ + PAS_chr1-1_0498_OG_M1_misfolding_acc  (endoplasmic reticulum)

10982. PAS_chr1-1_0498_OG_M1_COPII_TransM_ERGL1B_sec_Sec12p_Sar1p_Sec23p_Sec24p_Bet1p_Bos1p_complex Pre budding complex forming for soluble proteins
   H2O + GTP + PAS_chr1-1_0498_OG_M1 => Phosphate + H+ + GDP + PAS_chr1-1_0498_OG_M1_COP_coated  (endoplasmic reticulum)

10983. PAS_chr1-1_0498_OG_M1_COPII_TransM_ERGL1B_sec_Sec12p_Sar1p_Shl23p_Lst1p_Bet1p_Bos1p_complex Pre budding complex forming for soluble proteins
   H2O + GTP + PAS_chr1-1_0498_OG_M1 => Phosphate + H+ + GDP + PAS_chr1-1_0498_OG_M1_COP_coated  (endoplasmic reticulum)

10984. PAS_chr1-3_0016 folding into c
   PAS_chr1-3_0016_peptide => PAS_chr1-3_0016_folding  (cytoplasm)

10985. PAS_chr1-3_0016 Misfolding
   PAS_chr1-3_0016_folding => PAS_chr1-3_0016_misfolding  (cytoplasm)

10986. PAS_chr1-3_0016 Misfolding
   PAS_chr1-3_0016_misfolding => PAS_chr1-3_0016_subunit  (cytoplasm)

10987. r_PAS_chr1-3_0016_subunit_degradation
   331 H2O + 331 ATP + PAS_chr1-3_0016_subunit => 331 H+ + 331 Phosphate + 10 L-Glutamine + 16 L-Glutamate + 331 ADP + 3 L-Methionine + 22 L-Serine + 25 L-Alanine + 11 L-Aspartate + 28 Glycine + 10 L-Asparagine + 8 L-Arginine + 2 L-Tryptophan + 10 L-Phenylalanine + 17 L-Lysine + 3 L-Tyrosine + 15 L-Threonine + 28 L-Leucine + L-Histidine + 21 L-Valine + 8 L-Proline + 18 L-Isoleucine  (cytoplasm)

10988. PAS_chr1-3_0023 folding into c
   PAS_chr1-3_0023_peptide => PAS_chr1-3_0023_folding  (cytoplasm)

10989. PAS_chr1-3_0023 Misfolding
   PAS_chr1-3_0023_folding => PAS_chr1-3_0023_misfolding  (cytoplasm)

10990. PAS_chr1-3_0023 Misfolding
   PAS_chr1-3_0023_misfolding => PAS_chr1-3_0023_subunit  (cytoplasm)

10991. r_PAS_chr1-3_0023_subunit_degradation
   859 H2O + 859 ATP + PAS_chr1-3_0023_subunit => 859 H+ + 859 Phosphate + 16 L-Glutamine + 42 L-Glutamate + 859 ADP + 9 L-Methionine + 53 L-Serine + 60 L-Alanine + 39 L-Aspartate + 43 Glycine + 25 L-Asparagine + 26 L-Arginine + 7 L-Tryptophan + 25 L-Phenylalanine + 35 L-Lysine + 15 L-Tyrosine + 44 L-Threonine + 10 L-Cysteine + 63 L-Leucine + 22 L-Histidine + 46 L-Valine + 40 L-Proline + 42 L-Isoleucine  (cytoplasm)

10992. PAS_chr1-3_0028 folding into c
   PAS_chr1-3_0028_peptide => PAS_chr1-3_0028_folding  (cytoplasm)

10993. PAS_chr1-3_0028 Misfolding
   PAS_chr1-3_0028_folding => PAS_chr1-3_0028_misfolding  (cytoplasm)

10994. PAS_chr1-3_0028 Misfolding
   PAS_chr1-3_0028_misfolding => PAS_chr1-3_0028_subunit  (cytoplasm)

10995. r_PAS_chr1-3_0028_subunit_degradation
   371 H2O + 371 ATP + PAS_chr1-3_0028_subunit => 371 H+ + 371 Phosphate + 10 L-Glutamine + 24 L-Glutamate + 371 ADP + 5 L-Methionine + 16 L-Serine + 20 L-Alanine + 18 L-Aspartate + 17 Glycine + 15 L-Asparagine + 8 L-Arginine + 6 L-Tryptophan + 11 L-Phenylalanine + 25 L-Lysine + 8 L-Tyrosine + 17 L-Threonine + 4 L-Cysteine + 18 L-Leucine + 6 L-Histidine + 20 L-Valine + 20 L-Proline + 19 L-Isoleucine  (cytoplasm)

10996. PAS_chr1-3_0029 folding into c
   PAS_chr1-3_0029_peptide => PAS_chr1-3_0029_folding  (cytoplasm)

10997. PAS_chr1-3_0029 Misfolding
   PAS_chr1-3_0029_folding => PAS_chr1-3_0029_misfolding  (cytoplasm)

10998. PAS_chr1-3_0029 Misfolding
   PAS_chr1-3_0029_misfolding => PAS_chr1-3_0029_subunit  (cytoplasm)

10999. r_PAS_chr1-3_0029_subunit_degradation
   308 H2O + 308 ATP + PAS_chr1-3_0029_subunit => 308 H+ + 308 Phosphate + 11 L-Glutamine + 17 L-Glutamate + 308 ADP + 5 L-Methionine + 15 L-Serine + 17 L-Alanine + 17 L-Aspartate + 22 Glycine + 11 L-Asparagine + 16 L-Arginine + 3 L-Tryptophan + 7 L-Phenylalanine + 12 L-Lysine + 5 L-Tyrosine + 12 L-Threonine + 3 L-Cysteine + 18 L-Leucine + 5 L-Histidine + 20 L-Valine + 6 L-Proline + 16 L-Isoleucine  (cytoplasm)

11000. PAS_chr1-3_0033 folding into c
   PAS_chr1-3_0033_peptide => PAS_chr1-3_0033_folding  (cytoplasm)

11001. PAS_chr1-3_0033 Misfolding
   PAS_chr1-3_0033_folding => PAS_chr1-3_0033_misfolding  (cytoplasm)

11002. PAS_chr1-3_0033 Misfolding
   PAS_chr1-3_0033_misfolding => PAS_chr1-3_0033_subunit  (cytoplasm)

11003. r_PAS_chr1-3_0033_subunit_degradation
   445 H2O + 445 ATP + PAS_chr1-3_0033_subunit => 445 H+ + 445 Phosphate + 6 L-Glutamine + 24 L-Glutamate + 445 ADP + 11 L-Methionine + 25 L-Serine + 23 L-Alanine + 28 L-Aspartate + 20 Glycine + 13 L-Asparagine + 11 L-Arginine + 5 L-Tryptophan + 19 L-Phenylalanine + 24 L-Lysine + 17 L-Tyrosine + 18 L-Threonine + L-Cysteine + 26 L-Leucine + 13 L-Histidine + 25 L-Valine + 11 L-Proline + 24 L-Isoleucine  (cytoplasm)

11004. PAS_chr1-3_0054 folding into c
   PAS_chr1-3_0054_peptide => PAS_chr1-3_0054_folding  (cytoplasm)

11005. PAS_chr1-3_0054 Misfolding
   PAS_chr1-3_0054_folding => PAS_chr1-3_0054_misfolding  (cytoplasm)

11006. PAS_chr1-3_0054 Misfolding
   PAS_chr1-3_0054_misfolding => PAS_chr1-3_0054_subunit  (cytoplasm)

11007. r_PAS_chr1-3_0054_subunit_degradation
   1082 H2O + 1082 ATP + PAS_chr1-3_0054_subunit => 1082 H+ + 1082 Phosphate + 30 L-Glutamine + 55 L-Glutamate + 1082 ADP + 20 L-Methionine + 49 L-Serine + 53 L-Alanine + 52 L-Aspartate + 47 Glycine + 41 L-Asparagine + 40 L-Arginine + 19 L-Tryptophan + 34 L-Phenylalanine + 63 L-Lysine + 32 L-Tyrosine + 42 L-Threonine + 9 L-Cysteine + 82 L-Leucine + 19 L-Histidine + 55 L-Valine + 42 L-Proline + 50 L-Isoleucine  (cytoplasm)

11008. PAS_chr1-3_0066_Post_translation_PSTA_sec_RAC_complex
   PAS_chr1-3_0066_peptide => PAS_chr1-3_0066_translocate_1  (cytoplasm)

11009. PAS_chr1-3_0066_Post_translation_PSTA_sec_Ssa1_Ydj1_Snl1_complex
   H2O + ATP + PAS_chr1-3_0066_translocate_1 => H+ + Phosphate + ADP + PAS_chr1-3_0066_translocate_2  (cytoplasm)

11010. PAS_chr1-3_0066_Post_translation_PSTA_sec_SEC61SEC63C_complex
   PAS_chr1-3_0066_translocate_2 => PAS_chr1-3_0066_translocate_3  (cytoplasm)

11011. PAS_chr1-3_0078 folding into c
   PAS_chr1-3_0078_peptide => PAS_chr1-3_0078_folding  (cytoplasm)

11012. PAS_chr1-3_0078 Misfolding
   PAS_chr1-3_0078_folding => PAS_chr1-3_0078_misfolding  (cytoplasm)

11013. PAS_chr1-3_0078 Misfolding
   PAS_chr1-3_0078_misfolding => PAS_chr1-3_0078_subunit  (cytoplasm)

11014. r_PAS_chr1-3_0078_subunit_degradation
   704 H2O + 704 ATP + PAS_chr1-3_0078_subunit => 704 H+ + 704 Phosphate + 30 L-Glutamine + 36 L-Glutamate + 704 ADP + 5 L-Methionine + 39 L-Serine + 38 L-Alanine + 33 L-Aspartate + 38 Glycine + 18 L-Asparagine + 29 L-Arginine + 4 L-Tryptophan + 15 L-Phenylalanine + 29 L-Lysine + 11 L-Tyrosine + 28 L-Threonine + 9 L-Cysteine + 70 L-Leucine + 8 L-Histidine + 50 L-Valine + 23 L-Proline + 30 L-Isoleucine  (cytoplasm)

11015. PAS_chr1-3_0081_Post_translation_PSTA_sec_RAC_complex
   PAS_chr1-3_0081_peptide => PAS_chr1-3_0081_translocate_1  (cytoplasm)

11016. PAS_chr1-3_0081_Post_translation_PSTA_sec_Ssa1_Ydj1_Snl1_complex
   H2O + ATP + PAS_chr1-3_0081_translocate_1 => H+ + Phosphate + ADP + PAS_chr1-3_0081_translocate_2  (cytoplasm)

11017. PAS_chr1-3_0081_Post_translation_PSTA_sec_SEC61SEC63C_complex
   PAS_chr1-3_0081_translocate_2 => PAS_chr1-3_0081_translocate_3  (cytoplasm)

11018. PAS_chr1-3_0100 folding into c
   PAS_chr1-3_0100_peptide => PAS_chr1-3_0100_folding  (cytoplasm)

11019. PAS_chr1-3_0100 Misfolding
   PAS_chr1-3_0100_folding => PAS_chr1-3_0100_misfolding  (cytoplasm)

11020. PAS_chr1-3_0100 Misfolding
   PAS_chr1-3_0100_misfolding => PAS_chr1-3_0100_subunit  (cytoplasm)

11021. r_PAS_chr1-3_0100_subunit_degradation
   2388 H2O + 2388 ATP + PAS_chr1-3_0100_subunit => 2388 H+ + 2388 Phosphate + 68 L-Glutamine + 108 L-Glutamate + 2388 ADP + 30 L-Methionine + 170 L-Serine + 105 L-Alanine + 95 L-Aspartate + 74 Glycine + 95 L-Asparagine + 80 L-Arginine + 16 L-Tryptophan + 116 L-Phenylalanine + 110 L-Lysine + 70 L-Tyrosine + 102 L-Threonine + 33 L-Cysteine + 222 L-Leucine + 41 L-Histidine + 106 L-Valine + 74 L-Proline + 123 L-Isoleucine  (cytoplasm)

11022. PAS_chr1-3_0117_Post_translation_PSTA_sec_RAC_complex
   PAS_chr1-3_0117_peptide => PAS_chr1-3_0117_translocate_1  (cytoplasm)

11023. PAS_chr1-3_0117_Post_translation_PSTA_sec_Ssa1_Ydj1_Snl1_complex
   H2O + ATP + PAS_chr1-3_0117_translocate_1 => H+ + Phosphate + ADP + PAS_chr1-3_0117_translocate_2  (cytoplasm)

11024. PAS_chr1-3_0117_Post_translation_PSTA_sec_SEC61SEC63C_complex
   PAS_chr1-3_0117_translocate_2 => PAS_chr1-3_0117_translocate_3  (cytoplasm)

11025. PAS_chr1-3_0122 folding into c
   PAS_chr1-3_0122_peptide => PAS_chr1-3_0122_folding  (cytoplasm)

11026. PAS_chr1-3_0122 Misfolding
   PAS_chr1-3_0122_folding => PAS_chr1-3_0122_misfolding  (cytoplasm)

11027. PAS_chr1-3_0122 Misfolding
   PAS_chr1-3_0122_misfolding => PAS_chr1-3_0122_subunit  (cytoplasm)

11028. r_PAS_chr1-3_0122_subunit_degradation
   653 H2O + 653 ATP + PAS_chr1-3_0122_subunit => 653 H+ + 653 Phosphate + 20 L-Glutamine + 30 L-Glutamate + 653 ADP + 9 L-Methionine + 36 L-Serine + 24 L-Alanine + 33 L-Aspartate + 32 Glycine + 28 L-Asparagine + 24 L-Arginine + 3 L-Tryptophan + 22 L-Phenylalanine + 35 L-Lysine + 12 L-Tyrosine + 32 L-Threonine + 3 L-Cysteine + 53 L-Leucine + 16 L-Histidine + 43 L-Valine + 17 L-Proline + 32 L-Isoleucine  (cytoplasm)

11029. PAS_chr1-3_0130 folding into c
   PAS_chr1-3_0130_peptide => PAS_chr1-3_0130_folding  (cytoplasm)

11030. PAS_chr1-3_0130 Misfolding
   PAS_chr1-3_0130_folding => PAS_chr1-3_0130_misfolding  (cytoplasm)

11031. PAS_chr1-3_0130 Misfolding
   PAS_chr1-3_0130_misfolding => PAS_chr1-3_0130_subunit  (cytoplasm)

11032. r_PAS_chr1-3_0130_subunit_degradation
   371 H2O + 371 ATP + PAS_chr1-3_0130_subunit => 371 H+ + 371 Phosphate + 7 L-Glutamine + 19 L-Glutamate + 371 ADP + 8 L-Methionine + 18 L-Serine + 13 L-Alanine + 26 L-Aspartate + 11 Glycine + 14 L-Asparagine + 13 L-Arginine + 2 L-Tryptophan + 11 L-Phenylalanine + 23 L-Lysine + 14 L-Tyrosine + 8 L-Threonine + 5 L-Cysteine + 38 L-Leucine + 10 L-Histidine + 17 L-Valine + 11 L-Proline + 19 L-Isoleucine  (cytoplasm)

11033. PAS_chr1-3_0138_Post_translation_PSTA_sec_RAC_complex
   PAS_chr1-3_0138_peptide => PAS_chr1-3_0138_translocate_1  (cytoplasm)

11034. PAS_chr1-3_0138_Post_translation_PSTA_sec_Ssa1_Ydj1_Snl1_complex
   H2O + ATP + PAS_chr1-3_0138_translocate_1 => H+ + Phosphate + ADP + PAS_chr1-3_0138_translocate_2  (cytoplasm)

11035. PAS_chr1-3_0138_Post_translation_PSTA_sec_SEC61SEC63C_complex
   PAS_chr1-3_0138_translocate_2 => PAS_chr1-3_0138_translocate_3  (cytoplasm)

11036. PAS_chr1-3_0153_Post_translation_PSTA_sec_RAC_complex
   PAS_chr1-3_0153_peptide => PAS_chr1-3_0153_translocate_1  (cytoplasm)

11037. PAS_chr1-3_0153_Post_translation_PSTA_sec_Ssa1_Ydj1_Snl1_complex
   H2O + ATP + PAS_chr1-3_0153_translocate_1 => H+ + Phosphate + ADP + PAS_chr1-3_0153_translocate_2  (cytoplasm)

11038. PAS_chr1-3_0153_Post_translation_PSTA_sec_SEC61SEC63C_complex
   PAS_chr1-3_0153_translocate_2 => PAS_chr1-3_0153_translocate_3  (cytoplasm)

11039. PAS_chr1-3_0156_Post_translation_PSTA_sec_RAC_complex
   PAS_chr1-3_0156_peptide => PAS_chr1-3_0156_translocate_1  (cytoplasm)

11040. PAS_chr1-3_0156_Post_translation_PSTA_sec_Ssa1_Ydj1_Snl1_complex
   H2O + ATP + PAS_chr1-3_0156_translocate_1 => H+ + Phosphate + ADP + PAS_chr1-3_0156_translocate_2  (cytoplasm)

11041. PAS_chr1-3_0156_Post_translation_PSTA_sec_SEC61SEC63C_complex
   PAS_chr1-3_0156_translocate_2 => PAS_chr1-3_0156_translocate_3  (cytoplasm)

11042. PAS_chr1-3_0156_OG_EROG_Pmt2p_Pmt5p_Pmt1p_Pmt6p_Pmt4p_complex ER O-glycosylation
   2 Dolichyl phosphate D-mannose + PAS_chr1-3_0156 => 2 Dolichyl phosphate + PAS_chr1-3_0156_OG_M1  (endoplasmic reticulum)

11043. PAS_chr1-3_0187 folding into c
   PAS_chr1-3_0187_peptide => PAS_chr1-3_0187_folding  (cytoplasm)

11044. PAS_chr1-3_0187 Misfolding
   PAS_chr1-3_0187_folding => PAS_chr1-3_0187_misfolding  (cytoplasm)

11045. PAS_chr1-3_0187 Misfolding
   PAS_chr1-3_0187_misfolding => PAS_chr1-3_0187_subunit  (cytoplasm)

11046. r_PAS_chr1-3_0187_subunit_degradation
   536 H2O + 536 ATP + PAS_chr1-3_0187_subunit => 536 H+ + 536 Phosphate + 6 L-Glutamine + 31 L-Glutamate + 536 ADP + 8 L-Methionine + 38 L-Serine + 34 L-Alanine + 17 L-Aspartate + 28 Glycine + 15 L-Asparagine + 20 L-Arginine + 6 L-Tryptophan + 21 L-Phenylalanine + 20 L-Lysine + 8 L-Tyrosine + 31 L-Threonine + 4 L-Cysteine + 50 L-Leucine + 10 L-Histidine + 23 L-Valine + 20 L-Proline + 24 L-Isoleucine  (cytoplasm)

11047. PAS_chr1-3_0191 folding into c
   PAS_chr1-3_0191_peptide => PAS_chr1-3_0191_folding  (cytoplasm)

11048. PAS_chr1-3_0191 Misfolding
   PAS_chr1-3_0191_folding => PAS_chr1-3_0191_misfolding  (cytoplasm)

11049. PAS_chr1-3_0191 Misfolding
   PAS_chr1-3_0191_misfolding => PAS_chr1-3_0191_subunit  (cytoplasm)

11050. r_PAS_chr1-3_0191_subunit_degradation
   666 H2O + 666 ATP + PAS_chr1-3_0191_subunit => 666 H+ + 666 Phosphate + 17 L-Glutamine + 41 L-Glutamate + 666 ADP + 11 L-Methionine + 21 L-Serine + 35 L-Alanine + 29 L-Aspartate + 38 Glycine + 22 L-Asparagine + 17 L-Arginine + 6 L-Tryptophan + 27 L-Phenylalanine + 36 L-Lysine + 11 L-Tyrosine + 34 L-Threonine + 4 L-Cysteine + 37 L-Leucine + 13 L-Histidine + 52 L-Valine + 24 L-Proline + 39 L-Isoleucine  (cytoplasm)

11051. PAS_chr1-3_0195 folding into c
   PAS_chr1-3_0195_peptide => PAS_chr1-3_0195_folding  (cytoplasm)

11052. PAS_chr1-3_0195 Misfolding
   PAS_chr1-3_0195_folding => PAS_chr1-3_0195_misfolding  (cytoplasm)

11053. PAS_chr1-3_0195 Misfolding
   PAS_chr1-3_0195_misfolding => PAS_chr1-3_0195_subunit  (cytoplasm)

11054. r_PAS_chr1-3_0195_subunit_degradation
   435 H2O + 435 ATP + PAS_chr1-3_0195_subunit => 435 H+ + 435 Phosphate + 11 L-Glutamine + 26 L-Glutamate + 435 ADP + 7 L-Methionine + 25 L-Serine + 19 L-Alanine + 23 L-Aspartate + 10 Glycine + 29 L-Asparagine + 12 L-Arginine + 2 L-Tryptophan + 13 L-Phenylalanine + 23 L-Lysine + 5 L-Tyrosine + 18 L-Threonine + L-Cysteine + 36 L-Leucine + 6 L-Histidine + 24 L-Valine + 16 L-Proline + 30 L-Isoleucine  (cytoplasm)

11055. PAS_chr1-3_0211 folding into c
   PAS_chr1-3_0211_peptide => PAS_chr1-3_0211_folding  (cytoplasm)

11056. PAS_chr1-3_0211 Misfolding
   PAS_chr1-3_0211_folding => PAS_chr1-3_0211_misfolding  (cytoplasm)

11057. PAS_chr1-3_0211 Misfolding
   PAS_chr1-3_0211_misfolding => PAS_chr1-3_0211_subunit  (cytoplasm)

11058. r_PAS_chr1-3_0211_subunit_degradation
   487 H2O + 487 ATP + PAS_chr1-3_0211_subunit => 487 H+ + 487 Phosphate + 9 L-Glutamine + 26 L-Glutamate + 487 ADP + 18 L-Methionine + 28 L-Serine + 28 L-Alanine + 30 L-Aspartate + 31 Glycine + 16 L-Asparagine + 16 L-Arginine + 6 L-Tryptophan + 14 L-Phenylalanine + 26 L-Lysine + 8 L-Tyrosine + 13 L-Threonine + 5 L-Cysteine + 31 L-Leucine + 6 L-Histidine + 25 L-Valine + 13 L-Proline + 27 L-Isoleucine  (cytoplasm)

11059. PAS_chr1-3_0212 signal peptide recognition
   PAS_chr1-3_0212_peptide => PAS_chr1-3_0212_translocate_1  (cytoplasm)

11060. PAS_chr1-3_0212 signal peptide recognition
   PAS_chr1-3_0212_translocate_1 => PAS_chr1-3_0212_translocate_2  (cytoplasm)

11061. Biding of PAS_chr1-3_0212-SRPC-SRC to the translocator SEC61C SRCPC and SRC dissociation
   2 H2O + 2 GTP + PAS_chr1-3_0212_translocate_2 => H+ + 2 Phosphate + 2 GDP + PAS_chr1-3_0212_translocate_3  (cytoplasm)

11062. Biding of PAS_chr1-3_0212-SRPC-SRC to the translocator SEC61C alternative SRCPC and SRC dissociation
   2 H2O + 2 GTP + PAS_chr1-3_0212_translocate_2 => H+ + 2 Phosphate + 2 GDP + PAS_chr1-3_0212_translocate_3  (cytoplasm)

11063. PAS_chr1-3_0212_OG_EROG_Pmt2p_Pmt5p_Pmt1p_Pmt6p_Pmt4p_complex ER O-glycosylation
   Dolichyl phosphate D-mannose + PAS_chr1-3_0212 => Dolichyl phosphate + PAS_chr1-3_0212_OG_M1  (endoplasmic reticulum)

11064. PAS chr1-3 0212 OG M1 ERAD misfold sec Kar2p complex
   12 ATP + 12 H2O + PAS_chr1-3_0212_OG_M1 => 12 ADP + 12 Phosphate + 12 H+ + PAS_chr1-3_0212_OG_M1_misf  (endoplasmic reticulum)

11065. PAS chr1-3 0212 OG M1 ERAD2B
   PAS_chr1-3_0212_OG_M1_misf => PAS_chr1-3_0212_OG_M1_misf_G1  (endoplasmic reticulum)

11066. PAS_chr1-3_0212_OG_M1_ER no real function3
   PAS_chr1-3_0212_OG_M1_misf_G1 => PAS_chr1-3_0212_OG_M1_misf_G2  (endoplasmic reticulum)

11067. PAS_chr1-3_0212_OG_M1_ER no real function4
   PAS_chr1-3_0212_OG_M1_misf_G2 => PAS_chr1-3_0212_OG_M1_misf_G3  (endoplasmic reticulum)

11068. PAS chr1-3 0212 OG M1 GPImisfoldII
   PAS_chr1-3_0212_OG_M1_misf_G3 => PAS_chr1-3_0212_OG_M1_misf_G4  (endoplasmic reticulum)

11069. PAS chr1-3 0212 OG M1 sec Ubc6p Ubc7p Hrd1p Hrd3p Der1p complex
   PAS_chr1-3_0212_OG_M1_misf_G4 => PAS_chr1-3_0212_OG_M1_misf_G5  (endoplasmic reticulum)

11070. PAS chr1-3 0212 OG M1 ERADM2 sec Ubc6p Ubc7p Doa10p complex
   PAS_chr1-3_0212_OG_M1_misf_G4 => PAS_chr1-3_0212_OG_M1_misf_G5  (endoplasmic reticulum)

11071. PAS chr1-3 0212 OG M1 cycle accumulation
   PAS_chr1-3_0212_OG_M1_misf => PAS_chr1-3_0212_OG_M1_misf2  (endoplasmic reticulum)

11072. PAS chr1-3 0212 OG M1 cycle accumulation sec acc kar2p complex
   120 ATP + 120 H2O + PAS_chr1-3_0212_OG_M1_misf2 => 120 ADP + 120 Phosphate + 120 H+ + PAS_chr1-3_0212_OG_M1_misfolding_acc  (endoplasmic reticulum)

11073. PAS_chr1-3_0212_OG_M1_COPII_TransM_ERGL1B_sec_Sec12p_Sar1p_Sec23p_Sec24p_Bet1p_Bos1p_complex Pre budding complex forming for soluble proteins
   H2O + GTP + PAS_chr1-3_0212_OG_M1 => Phosphate + H+ + GDP + PAS_chr1-3_0212_OG_M1_COP_coated  (endoplasmic reticulum)

11074. PAS_chr1-3_0212_OG_M1_COPII_TransM_ERGL1B_sec_Sec12p_Sar1p_Shl23p_Lst1p_Bet1p_Bos1p_complex Pre budding complex forming for soluble proteins
   H2O + GTP + PAS_chr1-3_0212_OG_M1 => Phosphate + H+ + GDP + PAS_chr1-3_0212_OG_M1_COP_coated  (endoplasmic reticulum)

11075. PAS_chr1-3_0218_Post_translation_PSTA_sec_RAC_complex
   PAS_chr1-3_0218_peptide => PAS_chr1-3_0218_translocate_1  (cytoplasm)

11076. PAS_chr1-3_0218_Post_translation_PSTA_sec_Ssa1_Ydj1_Snl1_complex
   H2O + ATP + PAS_chr1-3_0218_translocate_1 => H+ + Phosphate + ADP + PAS_chr1-3_0218_translocate_2  (cytoplasm)

11077. PAS_chr1-3_0218_Post_translation_PSTA_sec_SEC61SEC63C_complex
   PAS_chr1-3_0218_translocate_2 => PAS_chr1-3_0218_translocate_3  (cytoplasm)

11078. PAS_chr1-3_0225_Post_translation_PSTA_sec_RAC_complex
   PAS_chr1-3_0225_peptide => PAS_chr1-3_0225_translocate_1  (cytoplasm)

11079. PAS_chr1-3_0225_Post_translation_PSTA_sec_Ssa1_Ydj1_Snl1_complex
   H2O + ATP + PAS_chr1-3_0225_translocate_1 => H+ + Phosphate + ADP + PAS_chr1-3_0225_translocate_2  (cytoplasm)

11080. PAS_chr1-3_0225_Post_translation_PSTA_sec_SEC61SEC63C_complex
   PAS_chr1-3_0225_translocate_2 => PAS_chr1-3_0225_translocate_3  (cytoplasm)

11081. PAS_chr1-3_0225_OG_EROG_Pmt2p_Pmt5p_Pmt1p_Pmt6p_Pmt4p_complex ER O-glycosylation
   Dolichyl phosphate D-mannose + PAS_chr1-3_0225 => Dolichyl phosphate + PAS_chr1-3_0225_OG_M1  (endoplasmic reticulum)

11082. PAS_chr1-3_0226 signal peptide recognition
   PAS_chr1-3_0226_peptide => PAS_chr1-3_0226_translocate_1  (cytoplasm)

11083. PAS_chr1-3_0226 signal peptide recognition
   PAS_chr1-3_0226_translocate_1 => PAS_chr1-3_0226_translocate_2  (cytoplasm)

11084. Biding of PAS_chr1-3_0226-SRPC-SRC to the translocator SEC61C SRCPC and SRC dissociation
   2 H2O + 2 GTP + PAS_chr1-3_0226_translocate_2 => H+ + 2 Phosphate + 2 GDP + PAS_chr1-3_0226_translocate_3  (cytoplasm)

11085. Biding of PAS_chr1-3_0226-SRPC-SRC to the translocator SEC61C alternative SRCPC and SRC dissociation
   2 H2O + 2 GTP + PAS_chr1-3_0226_translocate_2 => H+ + 2 Phosphate + 2 GDP + PAS_chr1-3_0226_translocate_3  (cytoplasm)

11086. PAS_chr1-3_0235_Post_translation_PSTA_sec_RAC_complex
   PAS_chr1-3_0235_peptide => PAS_chr1-3_0235_translocate_1  (cytoplasm)

11087. PAS_chr1-3_0235_Post_translation_PSTA_sec_Ssa1_Ydj1_Snl1_complex
   H2O + ATP + PAS_chr1-3_0235_translocate_1 => H+ + Phosphate + ADP + PAS_chr1-3_0235_translocate_2  (cytoplasm)

11088. PAS_chr1-3_0235_Post_translation_PSTA_sec_SEC61SEC63C_complex
   PAS_chr1-3_0235_translocate_2 => PAS_chr1-3_0235_translocate_3  (cytoplasm)

11089. PAS_chr1-3_0239 folding into c
   PAS_chr1-3_0239_peptide => PAS_chr1-3_0239_folding  (cytoplasm)

11090. PAS_chr1-3_0239 Misfolding
   PAS_chr1-3_0239_folding => PAS_chr1-3_0239_misfolding  (cytoplasm)

11091. PAS_chr1-3_0239 Misfolding
   PAS_chr1-3_0239_misfolding => PAS_chr1-3_0239_subunit  (cytoplasm)

11092. r_PAS_chr1-3_0239_subunit_degradation
   711 H2O + 711 ATP + PAS_chr1-3_0239_subunit => 711 H+ + 711 Phosphate + 14 L-Glutamine + 46 L-Glutamate + 711 ADP + 15 L-Methionine + 32 L-Serine + 22 L-Alanine + 29 L-Aspartate + 39 Glycine + 22 L-Asparagine + 30 L-Arginine + 6 L-Tryptophan + 17 L-Phenylalanine + 44 L-Lysine + 27 L-Tyrosine + 32 L-Threonine + 11 L-Cysteine + 44 L-Leucine + 20 L-Histidine + 35 L-Valine + 24 L-Proline + 39 L-Isoleucine  (cytoplasm)

11093. PAS_chr1-3_0240 folding into c
   PAS_chr1-3_0240_peptide => PAS_chr1-3_0240_folding  (cytoplasm)

11094. PAS_chr1-3_0240 Misfolding
   PAS_chr1-3_0240_folding => PAS_chr1-3_0240_misfolding  (cytoplasm)

11095. PAS_chr1-3_0240 Misfolding
   PAS_chr1-3_0240_misfolding => PAS_chr1-3_0240_subunit  (cytoplasm)

11096. r_PAS_chr1-3_0240_subunit_degradation
   343 H2O + 343 ATP + PAS_chr1-3_0240_subunit => 343 H+ + 343 Phosphate + 14 L-Glutamine + 15 L-Glutamate + 343 ADP + 7 L-Methionine + 20 L-Serine + 7 L-Alanine + 21 L-Aspartate + 9 Glycine + 17 L-Asparagine + 11 L-Arginine + 3 L-Tryptophan + 8 L-Phenylalanine + 19 L-Lysine + 19 L-Tyrosine + 11 L-Threonine + 5 L-Cysteine + 34 L-Leucine + 7 L-Histidine + 9 L-Valine + 10 L-Proline + 19 L-Isoleucine  (cytoplasm)

11097. PAS_chr1-3_0248_Post_translation_PSTA_sec_RAC_complex
   PAS_chr1-3_0248_peptide => PAS_chr1-3_0248_translocate_1  (cytoplasm)

11098. PAS_chr1-3_0248_Post_translation_PSTA_sec_Ssa1_Ydj1_Snl1_complex
   H2O + ATP + PAS_chr1-3_0248_translocate_1 => H+ + Phosphate + ADP + PAS_chr1-3_0248_translocate_2  (cytoplasm)

11099. PAS_chr1-3_0248_Post_translation_PSTA_sec_SEC61SEC63C_complex
   PAS_chr1-3_0248_translocate_2 => PAS_chr1-3_0248_translocate_3  (cytoplasm)

11100. PAS_chr1-3_0251_Post_translation_PSTA_sec_RAC_complex
   PAS_chr1-3_0251_peptide => PAS_chr1-3_0251_translocate_1  (cytoplasm)

11101. PAS_chr1-3_0251_Post_translation_PSTA_sec_Ssa1_Ydj1_Snl1_complex
   H2O + ATP + PAS_chr1-3_0251_translocate_1 => H+ + Phosphate + ADP + PAS_chr1-3_0251_translocate_2  (cytoplasm)

11102. PAS_chr1-3_0251_Post_translation_PSTA_sec_SEC61SEC63C_complex
   PAS_chr1-3_0251_translocate_2 => PAS_chr1-3_0251_translocate_3  (cytoplasm)

11103. PAS_chr1-3_0273_Post_translation_PSTA_sec_RAC_complex
   PAS_chr1-3_0273_peptide => PAS_chr1-3_0273_translocate_1  (cytoplasm)

11104. PAS_chr1-3_0273_Post_translation_PSTA_sec_Ssa1_Ydj1_Snl1_complex
   H2O + ATP + PAS_chr1-3_0273_translocate_1 => H+ + Phosphate + ADP + PAS_chr1-3_0273_translocate_2  (cytoplasm)

11105. PAS_chr1-3_0273_Post_translation_PSTA_sec_SEC61SEC63C_complex
   PAS_chr1-3_0273_translocate_2 => PAS_chr1-3_0273_translocate_3  (cytoplasm)

11106. PAS_chr1-4_0003 folding into c
   PAS_chr1-4_0003_peptide => PAS_chr1-4_0003_folding  (cytoplasm)

11107. PAS_chr1-4_0003 Misfolding
   PAS_chr1-4_0003_folding => PAS_chr1-4_0003_misfolding  (cytoplasm)

11108. PAS_chr1-4_0003 Misfolding
   PAS_chr1-4_0003_misfolding => PAS_chr1-4_0003_subunit  (cytoplasm)

11109. r_PAS_chr1-4_0003_subunit_degradation
   496 H2O + 496 ATP + PAS_chr1-4_0003_subunit => 496 H+ + 496 Phosphate + 15 L-Glutamine + 21 L-Glutamate + 496 ADP + 11 L-Methionine + 41 L-Serine + 27 L-Alanine + 22 L-Aspartate + 21 Glycine + 22 L-Asparagine + 13 L-Arginine + 5 L-Tryptophan + 13 L-Phenylalanine + 21 L-Lysine + 11 L-Tyrosine + 26 L-Threonine + 5 L-Cysteine + 38 L-Leucine + 5 L-Histidine + 29 L-Valine + 17 L-Proline + 20 L-Isoleucine  (cytoplasm)

11110. PAS_chr1-4_0009 folding into c
   PAS_chr1-4_0009_peptide => PAS_chr1-4_0009_folding  (cytoplasm)

11111. PAS_chr1-4_0009 Misfolding
   PAS_chr1-4_0009_folding => PAS_chr1-4_0009_misfolding  (cytoplasm)

11112. PAS_chr1-4_0009 Misfolding
   PAS_chr1-4_0009_misfolding => PAS_chr1-4_0009_subunit  (cytoplasm)

11113. r_PAS_chr1-4_0009_subunit_degradation
   540 H2O + 540 ATP + PAS_chr1-4_0009_subunit => 540 H+ + 540 Phosphate + 16 L-Glutamine + 27 L-Glutamate + 540 ADP + 5 L-Methionine + 26 L-Serine + 30 L-Alanine + 17 L-Aspartate + 26 Glycine + 20 L-Asparagine + 21 L-Arginine + 4 L-Tryptophan + 21 L-Phenylalanine + 24 L-Lysine + 9 L-Tyrosine + 31 L-Threonine + 7 L-Cysteine + 45 L-Leucine + 5 L-Histidine + 35 L-Valine + 17 L-Proline + 31 L-Isoleucine  (cytoplasm)